GCM_P1_P5 (itsamit/GCM): Pyrimidine metabolism
Organism: an organism or community that the file does not name
92 reactions and 82 genes.
The model file names no subsystems; reactions are grouped by the subsystem or pathway that their identifiers have in BiGG, VMH, KEGG or MetaCyc, so a group may be only a fragment of its pathway.

1. ATP:CMP phosphotransferase, EC 2.7.4.14, 2.7.4.25
   ATP + CMP + H+ ⇌ ADP + CDP  (c0bsp)
   Genes: fig|6666666.1000596.peg.1711

2. 2'-Deoxycytidine diphosphate:oxidized-thioredoxin 2'-oxidoreductase, EC 1.17.4.1
   CDP + trdrd → H2O + dCDP + trdox  (c0bsp)
   Genes: fig|6666666.1000596.peg.1309 and fig|6666666.1000596.peg.1310 and fig|6666666.1000596.peg.1311

3. ATP dCDP phosphotransferase, EC 2.7.4.6
   dCDP + ATP ⇌ dCTP + ADP  (c0bsp)
   Genes: fig|6666666.1000596.peg.1673

4. dCTP aminohydrolase (dUMP-forming), EC 3.5.4.30
   2 H2O + dCTP ⇌ PPi + NH3 + H+ + dUMP  (c0bsp)
   Genes: fig|6666666.1000596.peg.2127

5. ATP:deoxyuridine 5'-phosphotransferase, EC 2.7.1.21
   Deoxyuridine + ATP ⇌ ADP + H+ + dUMP  (c0bsp)
   Genes: fig|6666666.1000596.peg.3660

6. ATP dUMP phosphotransferase, EC 2.7.4.4, 2.7.4.9
   ATP + H+ + dUMP ⇌ ADP + dUDP  (c0bsp)
   Genes: fig|6666666.1000596.peg.593 or fig|6666666.1000596.peg.4731 or fig|6666666.1000596.peg.441

7. ATP dUDP phosphotransferase, EC 2.7.4.6
   dUDP + ATP ⇌ dUTP + ADP  (c0bsp)
   Genes: fig|6666666.1000596.peg.1673

8. dUTP nucleotidohydrolase, EC 3.6.1.19, 3.6.1.23
   H2O + dUTP → PPi + 2 H+ + dUMP  (c0bsp)
   Genes: fig|6666666.1000596.peg.618 or fig|6666666.1000596.peg.4664

9. 2 Deoxyuridine 5 monophosphate phosphohydrolase, EC 3.1.3.5
   H2O + dUMP → Phosphate + Deoxyuridine  (c0bsp)
   Genes: fig|6666666.1000596.peg.2813 or fig|6666666.1000596.peg.263

10. deoxyuridine:orthophosphate 2-deoxy-D-ribosyltransferase, EC 2.4.2.1, 2.4.2.23, 2.4.2.3
   Phosphate + Deoxyuridine ⇌ Uracil + deoxyribose-1-phosphate  (c0bsp)
   Genes: fig|6666666.1000596.peg.1107 or fig|6666666.1000596.peg.1788 or fig|6666666.1000596.peg.1221 or fig|6666666.1000596.peg.1874

11. 5,6-Dihydrouracil:NAD+ oxidoreductase, EC 1.3.1.1
   Hydrouracil + NAD ⇌ Uracil + NADH + H+  (c0bsp)
   Genes: fig|6666666.1000596.peg.1660

12. uracil hydro lyase adding D ribose 5 phosphatepseudouridine 5 phosphate forming, EC 3.2.-.-, 4.2.1.70
   Uracil + ribose-5-phosphate → Pseudouridine + H2O  (c0bsp)
   Genes: unknown genes and fig|6666666.1000596.peg.3696 and unknown gene

13. UMP diphosphate phospho alpha D ribosyltransferase, EC 2.4.2.9
   Uracil + PRPP → PPi + H+ + UMP  (c0bsp)
   Genes: fig|6666666.1000596.peg.421 and fig|6666666.1000596.peg.3649

14. Uridine 5'-monophosphate phosphohydrolase, EC 3.1.3.5
   H2O + UMP → Uridine + Phosphate  (c0bsp)
   Genes: fig|6666666.1000596.peg.263 or fig|6666666.1000596.peg.2813

15. Uridine phosphate alpha D ribosyltransferase, EC 2.4.2.2, 2.4.2.3
   Phosphate + Uridine ⇌ Uracil + Ribose  (c0bsp)
   Genes: fig|6666666.1000596.peg.1874

16. Cytidine:orthophosphate alpha-D-ribosyltransferase, EC 2.4.2.2
   Phosphate + Cytidine ⇌ Cytosine + Ribose  (c0bsp)
   Genes: fig|6666666.1000596.peg.1874

17. GTP:uridine 5'-phosphotransferase, EC 2.7.1.48
   GTP + Uridine ⇌ GDP + H+ + UMP  (c0bsp)
   Genes: fig|6666666.1000596.peg.2278

18. ATP UMP phosphotransferase, EC 2.7.4.14, 2.7.4.22, 2.7.4.4
   ATP + H+ + UMP ⇌ ADP + UDP  (c0bsp)
   Genes: fig|6666666.1000596.peg.593 or fig|6666666.1000596.peg.4731 or fig|6666666.1000596.peg.4178 or fig|6666666.1000596.peg.441

19. ATP:uridine 5'-phosphotransferase, EC 2.7.1.48
   ATP + Uridine ⇌ ADP + H+ + UMP  (c0bsp)
   Genes: fig|6666666.1000596.peg.2278

20. ITP:uridine 5'-phosphotransferase, EC 2.7.1.48
   ITP + Uridine ⇌ H+ + IDP + UMP  (c0bsp)
   Genes: fig|6666666.1000596.peg.2278

21. ITP:cytidine 5'-phosphotransferase, EC 2.7.1.48
   Cytidine + ITP ⇌ CMP + H+ + IDP  (c0bsp)
   Genes: fig|6666666.1000596.peg.1711

22. 5,10-Methylenetetrahydrofolate:dUMP C-methyltransferase, EC 2.1.1.45
   5-10-Methylenetetrahydrofolate + dUMP → dTMP + Dihydrofolate  (c0bsp)
   Genes: fig|6666666.1000596.peg.969

23. Thymidylate 5'-phosphohydrolase, EC 3.1.3.35, 3.1.3.5
   dTMP + H2O → Thymidine + Phosphate  (c0bsp)
   Genes: fig|6666666.1000596.peg.263 or fig|6666666.1000596.peg.2813

24. ATP:thymidine 5'-phosphotransferase, EC 2.7.1.21
   ATP + Thymidine ⇌ ADP + H+ + dTMP  (c0bsp)
   Genes: fig|6666666.1000596.peg.3660

25. ATP:dTMP phosphotransferase, EC 2.7.4.12, 2.7.4.13, 2.7.4.9
   ATP + H+ + dTMP ⇌ ADP + dTDP  (c0bsp)
   Genes: fig|6666666.1000596.peg.4006

26. ATP dTDP phosphotransferase, EC 2.7.4.6
   ATP + dTDP ⇌ ADP + TTP  (c0bsp)
   Genes: fig|6666666.1000596.peg.1673

27. ATP dCMP phosphotransferase, EC 2.7.4.14, 2.7.4.25
   dCMP + ATP + H+ ⇌ ADP + dCDP  (c0bsp)
   Genes: fig|6666666.1000596.peg.1711

28. NADPH oxidized thioredoxin oxidoreductase, EC 1.6.4.5, 1.8.1.9
   NADPH + H+ + trdox ⇌ NADP + trdrd  (c0bsp)
   Genes: fig|6666666.1000596.peg.3089 or fig|6666666.1000596.peg.3429 or fig|6666666.1000596.peg.410 or fig|6666666.1000596.peg.1111 or fig|6666666.1000596.peg.1722

29. 2 Deoxyuridine 5 triphosphate oxydized thioredoxin 2 oxidoreductase, EC 1.17.4.2
   trdrd + CTP → trdox + H2O + dCTP  (c0bsp)
   Genes: fig|6666666.1000596.peg.4286

30. 2 Deoxyuridine 5 triphosphate oxydized thioredoxin 2 oxidoreductase, EC 1.17.4.2
   UTP + trdrd → H2O + dUTP + trdox  (c0bsp)
   Genes: fig|6666666.1000596.peg.4286

31. 2 Deoxyuridine 5 diphosphate oxidized thioredoxin 2 oxidoreductase, EC 1.17.4.1
   UDP + trdrd → H2O + dUDP + trdox  (c0bsp)
   Genes: fig|6666666.1000596.peg.1311 and fig|6666666.1000596.peg.1309 and fig|6666666.1000596.peg.1310

32. ATP CDP phosphotransferase, EC 2.7.4.6
   ATP + CDP ⇌ ADP + CTP  (c0bsp)
   Genes: fig|6666666.1000596.peg.1673

33. UTP:ammonia ligase(ADP-forming), EC 6.3.4.2
   ATP + NH3 + UTP ⇌ ADP + Phosphate + CTP + 2 H+  (c0bsp)
   Genes: fig|6666666.1000596.peg.3670 or fig|6666666.1000596.peg.3459

34. (S)-Dihydroorotate amidohydrolase, EC 3.5.2.3
   S-Dihydroorotate + H2O ⇌ N-Carbamoyl-L-aspartate + H+  (c0bsp)
   Genes: fig|6666666.1000596.peg.424 or fig|6666666.1000596.peg.3058

35. 2',3'-Cyclic CMP 3'-nucleotidohydrolase, EC 3.1.4.16
   2',3'-Cyclic + H2O → 3'-CMP + H+  (c0bsp)
   Genes: fig|6666666.1000596.peg.2330

36. Cytidine-5'-monophosphate phosphohydrolase, EC 3.1.3.5, 3.1.3.91
   H2O + CMP → Phosphate + Cytidine  (c0bsp)
   Genes: fig|6666666.1000596.peg.2813 or fig|6666666.1000596.peg.263

37. GTP:cytidine 5'-phosphotransferase, EC 2.7.1.-, 2.7.1.48
   GTP + Cytidine ⇌ GDP + CMP + H+  (c0bsp)
   Genes: fig|6666666.1000596.peg.2278

38. ATP:cytidine 5'-phosphotransferase, EC 2.7.1.-, 2.7.1.213, 2.7.1.48
   ATP + Cytidine ⇌ ADP + CMP + H+  (c0bsp)
   Genes: fig|6666666.1000596.peg.2278

39. UTP:cytidine 5'-phosphotransferase, EC 2.7.1.48
   UTP + Cytidine ⇌ UDP + CMP + H+  (c0bsp)
   Genes: fig|6666666.1000596.peg.2278

40. Cytidine aminohydrolase, EC 3.5.4.5
   H2O + H+ + Cytidine → NH3 + Uridine  (c0bsp)
   Genes: fig|6666666.1000596.peg.2127 or fig|6666666.1000596.peg.1841

41. 2',3'-Cyclic UMP 3'-nucleotidohydrolase, EC 3.1.4.16
   2',3'-Cyclic + H2O → 3'-UMP + H+  (c0bsp)
   Genes: fig|6666666.1000596.peg.2330

42. hydrogen carbonate L glutamine amido ligase ADP forming carbamate phosphorylating, EC 6.3.5.5
   H2O + 2 ATP + L-Glutamine + H2CO3 → 2 ADP + Phosphate + L-Glutamate + 2 H+ + Carbamoylphosphate  (c0bsp)
   Genes: (fig|6666666.1000596.peg.3462 or fig|6666666.1000596.peg.425) and (fig|6666666.1000596.peg.426 or fig|6666666.1000596.peg.3461)

43. Carbamoyl-phosphate:L-aspartate carbamoyltransferase, EC 2.1.3.2
   L-Aspartate + Carbamoylphosphate → Phosphate + H+ + N-Carbamoyl-L-aspartate  (c0bsp)
   Genes: fig|6666666.1000596.peg.423

44. 5,6-Dihydrothymine:NAD+ oxidoreductase, EC 1.3.1.1
   Dihydrothymine + NAD ⇌ Thymine + NADH + H+  (c0bsp)
   Genes: fig|6666666.1000596.peg.1660

45. ATP UDP phosphotransferase, EC 2.7.4.6
   ATP + UDP ⇌ ADP + UTP  (c0bsp)
   Genes: fig|6666666.1000596.peg.1673

46. UTP L glutamine amido ligase ADP forming, EC 6.3.4.2
   H2O + ATP + L-Glutamine + UTP → ADP + Phosphate + L-Glutamate + CTP + 2 H+  (c0bsp)
   Genes: fig|6666666.1000596.peg.3670 or fig|6666666.1000596.peg.3459

47. S dihydroorotate NAD plus oxidoreductase, EC 1.3.1.14, 1.3.3.2
   NAD + S-Dihydroorotate → Orotate + H+ + NADH  (c0bsp)
   Genes: unknown gene

48. Orotidine 5 phosphate diphosphate phospho alpha D ribosyl transferase, EC 2.4.2.10
   Orotate + PRPP → PPi + H+ + Orotidylic  (c0bsp)
   Genes: fig|6666666.1000596.peg.428 or fig|6666666.1000596.peg.4452

49. orotidine 5 phosphate carboxy lyase UMP forming, EC 4.1.1.23
   Orotidylic + H+ → UMP + CO2  (c0bsp)
   Genes: fig|6666666.1000596.peg.427

50. ATP:CMP phosphotransferase, EC 2.7.4.14, 2.7.4.25
   ATP + CMP + H+ ⇌ ADP + CDP  (c0ml)
   Genes: fig|6666666.1000594.peg.1874

51. 2'-Deoxycytidine diphosphate:oxidized-thioredoxin 2'-oxidoreductase, EC 1.17.4.1
   CDP + trdrd → H2O + dCDP + trdox  (c0ml)
   Genes: fig|6666666.1000594.peg.2246 and fig|6666666.1000594.peg.2248 and fig|6666666.1000594.peg.2249

52. ATP dCDP phosphotransferase, EC 2.7.4.6
   dCDP + ATP ⇌ dCTP + ADP  (c0ml)
   Genes: fig|6666666.1000594.peg.2291

53. dCTP aminohydrolase (dUMP-forming), EC 3.5.4.30
   2 H2O + dCTP ⇌ PPi + NH3 + H+ + dUMP  (c0ml)
   Genes: fig|6666666.1000594.peg.383

54. ATP:deoxyuridine 5'-phosphotransferase, EC 2.7.1.21
   Deoxyuridine + ATP ⇌ dUMP + ADP + H+  (c0ml)
   Genes: fig|6666666.1000594.peg.658

55. ATP dUMP phosphotransferase, EC 2.7.4.4, 2.7.4.9
   ATP + H+ + dUMP ⇌ ADP + dUDP  (c0ml)
   Genes: fig|6666666.1000594.peg.197 or fig|6666666.1000594.peg.2027

56. ATP dUDP phosphotransferase, EC 2.7.4.6
   dUDP + ATP ⇌ dUTP + ADP  (c0ml)
   Genes: fig|6666666.1000594.peg.2291

57. dUTP nucleotidohydrolase, EC 3.6.1.19, 3.6.1.23
   H2O + dUTP → PPi + 2 H+ + dUMP  (c0ml)
   Genes: fig|6666666.1000594.peg.1970 or fig|6666666.1000594.peg.2109

58. 2 Deoxyuridine 5 monophosphate phosphohydrolase, EC 3.1.3.5
   H2O + dUMP → Phosphate + Deoxyuridine  (c0ml)
   Genes: fig|6666666.1000594.peg.511 or fig|6666666.1000594.peg.510

59. deoxyuridine:orthophosphate 2-deoxy-D-ribosyltransferase, EC 2.4.2.1, 2.4.2.23, 2.4.2.3
   Phosphate + Deoxyuridine ⇌ Uracil + deoxyribose-1-phosphate  (c0ml)
   Genes: fig|6666666.1000594.peg.315 or fig|6666666.1000594.peg.382

60. UMP diphosphate phospho alpha D ribosyltransferase, EC 2.4.2.9
   Uracil + PRPP → PPi + H+ + UMP  (c0ml)
   Genes: fig|6666666.1000594.peg.2019 and fig|6666666.1000594.peg.539

61. Uridine 5'-monophosphate phosphohydrolase, EC 3.1.3.5
   H2O + UMP → Uridine + Phosphate  (c0ml)
   Genes: fig|6666666.1000594.peg.511 or fig|6666666.1000594.peg.510

62. Uridine phosphate alpha D ribosyltransferase, EC 2.4.2.2, 2.4.2.3
   Phosphate + Uridine ⇌ Uracil + Ribose  (c0ml)
   Genes: fig|6666666.1000594.peg.382

63. Cytidine:orthophosphate alpha-D-ribosyltransferase, EC 2.4.2.2
   Phosphate + Cytidine ⇌ Cytosine + Ribose  (c0ml)
   Genes: fig|6666666.1000594.peg.382

64. ATP UMP phosphotransferase, EC 2.7.4.14, 2.7.4.22, 2.7.4.4
   ATP + H+ + UMP ⇌ ADP + UDP  (c0ml)
   Genes: fig|6666666.1000594.peg.197 or fig|6666666.1000594.peg.1576 or fig|6666666.1000594.peg.2027

65. 5,10-Methylenetetrahydrofolate:dUMP C-methyltransferase, EC 2.1.1.45
   5-10-Methylenetetrahydrofolate + dUMP → dTMP + Dihydrofolate  (c0ml)
   Genes: fig|6666666.1000594.peg.1526

66. Thymidylate 5'-phosphohydrolase, EC 3.1.3.35, 3.1.3.5
   dTMP + H2O → Thymidine + Phosphate  (c0ml)
   Genes: fig|6666666.1000594.peg.511 or fig|6666666.1000594.peg.510

67. ATP:thymidine 5'-phosphotransferase, EC 2.7.1.21
   ATP + Thymidine ⇌ ADP + H+ + dTMP  (c0ml)
   Genes: fig|6666666.1000594.peg.658

68. ATP:dTMP phosphotransferase, EC 2.7.4.12, 2.7.4.13, 2.7.4.9
   ATP + H+ + dTMP ⇌ ADP + dTDP  (c0ml)
   Genes: fig|6666666.1000594.peg.504

69. ATP dTDP phosphotransferase, EC 2.7.4.6
   ATP + dTDP ⇌ ADP + TTP  (c0ml)
   Genes: fig|6666666.1000594.peg.2291

70. ATP dCMP phosphotransferase, EC 2.7.4.14, 2.7.4.25
   dCMP + ATP + H+ ⇌ ADP + dCDP  (c0ml)
   Genes: fig|6666666.1000594.peg.1874

71. NADPH oxidized thioredoxin oxidoreductase, EC 1.6.4.5, 1.8.1.9
   NADPH + H+ + trdox ⇌ NADP + trdrd  (c0ml)
   Genes: fig|6666666.1000594.peg.806 or fig|6666666.1000594.peg.840

72. 2 Deoxyuridine 5 diphosphate oxidized thioredoxin 2 oxidoreductase, EC 1.17.4.1
   UDP + trdrd → H2O + dUDP + trdox  (c0ml)
   Genes: fig|6666666.1000594.peg.2246 and fig|6666666.1000594.peg.2248 and fig|6666666.1000594.peg.2249

73. ATP CDP phosphotransferase, EC 2.7.4.6
   ATP + CDP ⇌ ADP + CTP  (c0ml)
   Genes: fig|6666666.1000594.peg.2291

74. UTP:ammonia ligase(ADP-forming), EC 6.3.4.2
   ATP + NH3 + UTP ⇌ ADP + Phosphate + CTP + 2 H+  (c0ml)
   Genes: fig|6666666.1000594.peg.1861 or fig|6666666.1000594.peg.1845

75. 2'-Deoxycytidine 5'-monophosphate phosphohydrolase, EC 3.1.3.-, 3.1.3.5
   H2O + dCMP → Deoxycytidine + Phosphate  (c0ml)
   Genes: fig|6666666.1000594.peg.511 or fig|6666666.1000594.peg.510

76. Deoxycytidine aminohydrolase, EC 3.5.4.14, 3.5.4.5
   H2O + H+ + Deoxycytidine → NH3 + Deoxyuridine  (c0ml)
   Genes: fig|6666666.1000594.peg.383 or fig|6666666.1000594.peg.406

77. (S)-Dihydroorotate amidohydrolase, EC 3.5.2.3
   S-Dihydroorotate + H2O ⇌ N-Carbamoyl-L-aspartate + H+  (c0ml)
   Genes: fig|6666666.1000594.peg.2021 or fig|6666666.1000594.peg.638

78. Cytidine-5'-monophosphate phosphohydrolase, EC 3.1.3.5, 3.1.3.91
   H2O + CMP → Phosphate + Cytidine  (c0ml)
   Genes: fig|6666666.1000594.peg.511 or fig|6666666.1000594.peg.510

79. ITP:cytidine 5'-phosphotransferase, EC 2.7.1.48
   Cytidine + ITP ⇌ CMP + H+ + IDP  (c0ml)
   Genes: fig|6666666.1000594.peg.1874

80. Cytidine aminohydrolase, EC 3.5.4.5
   H2O + H+ + Cytidine → NH3 + Uridine  (c0ml)
   Genes: fig|6666666.1000594.peg.383 or fig|6666666.1000594.peg.406

81. P1 P4 bis5 uridyl tetraphosphate uridylohydrolase, EC 3.6.1.17
   UppppU + H2O → UTP + H+ + UMP  (c0ml)
   Genes: fig|6666666.1000594.peg.1502

82. UTP L glutamine amido ligase ADP forming, EC 6.3.4.2
   H2O + ATP + L-Glutamine + UTP → ADP + Phosphate + L-Glutamate + CTP + 2 H+  (c0ml)
   Genes: fig|6666666.1000594.peg.1861 or fig|6666666.1000594.peg.1845

83. ATP UDP phosphotransferase, EC 2.7.4.6
   ATP + UDP ⇌ ADP + UTP  (c0ml)
   Genes: fig|6666666.1000594.peg.2291

84. hydrogen carbonate L glutamine amido ligase ADP forming carbamate phosphorylating, EC 6.3.5.5
   H2O + 2 ATP + L-Glutamine + H2CO3 → 2 ADP + Phosphate + L-Glutamate + 2 H+ + Carbamoylphosphate  (c0ml)
   Genes: fig|6666666.1000594.peg.2024 and fig|6666666.1000594.peg.2023

85. Carbamoyl-phosphate:L-aspartate carbamoyltransferase, EC 2.1.3.2
   L-Aspartate + Carbamoylphosphate → Phosphate + H+ + N-Carbamoyl-L-aspartate  (c0ml)
   Genes: fig|6666666.1000594.peg.2020

86. S dihydroorotate NAD plus oxidoreductase, EC 1.3.1.14, 1.3.3.2
   NAD + S-Dihydroorotate → Orotate + H+ + NADH  (c0ml)
   Genes: unknown gene

87. Orotidine 5 phosphate diphosphate phospho alpha D ribosyl transferase, EC 2.4.2.10
   Orotate + PRPP → PPi + H+ + Orotidylic  (c0ml)
   Genes: fig|6666666.1000594.peg.673 or fig|6666666.1000594.peg.1411

88. orotidine 5 phosphate carboxy lyase UMP forming, EC 4.1.1.23
   Orotidylic + H+ → UMP + CO2  (c0ml)
   Genes: fig|6666666.1000594.peg.2025

89. 2'-Deoxycytidine 5'-monophosphate phosphohydrolase, EC 3.1.3.-, 3.1.3.5
   H2O + dCMP → Deoxycytidine + Phosphate  (c0bsp)
   Genes: fig|6666666.1000596.peg.2813 or fig|6666666.1000596.peg.263

90. ATP:deoxycitidine 5'-phosphotransferase, EC 2.7.1.145, 2.7.1.74
   ATP + Deoxycytidine ⇌ ADP + H+ + dCMP  (c0bsp)
   Genes: fig|6666666.1000596.peg.2081

91. dCMP aminohydrolase, EC 3.5.4.12
   H2O + H+ + dCMP → dUMP + NH3  (c0bsp)
   Genes: fig|6666666.1000596.peg.2200

92. Deoxycytidine aminohydrolase, EC 3.5.4.14, 3.5.4.5
   H2O + H+ + Deoxycytidine → NH3 + Deoxyuridine  (c0bsp)
   Genes: fig|6666666.1000596.peg.2127 or fig|6666666.1000596.peg.1841